One subsystem of Serinicoccus-marinus (paromita98/RECONSTRUCTION-OF-GENOME-SCALE-METABOLIC-MODEL), a genome-scale metabolic model of Serinicoccus marinus: 38 reactions and 4 genes.

1. Succinyl-CoA:acetyl-CoA C-acyltransferase, EC 2.3.1.9, 2.3.1.16
   CoA + 3-Oxoadipyl-CoA → Acetyl-CoA + Succinyl-CoA  (cytosol)
   Genes: NZ_CP043808_1_2551709_2550459 or NZ_CP043808_1_568861_567644

2. acetyl-CoA:propanoyl-CoA 2-C-acetyltransferase, EC 2.3.1.9, 2.3.1.16
   Acetyl-CoA + Propionyl-CoA ⇌ CoA + 2-Methylacetoacetyl-CoA  (cytosol)
   Genes: NZ_CP043808_1_2551709_2550459 or NZ_CP043808_1_568861_567644

3. butanoyl-CoA:acetyl-CoA C-butanoyltransferase, EC 2.3.1.9, 2.3.1.16
   Acetyl-CoA + Butyryl-CoA ⇌ CoA + 3-Oxohexanoyl-CoA  (cytosol)
   Genes: NZ_CP043808_1_2551709_2550459 or NZ_CP043808_1_568861_567644

4. (S)-Hydroxyhexanoyl-CoA:NAD+ oxidoreductase, EC 1.1.1.211
   NAD + (S)-Hydroxyhexanoyl-CoA ⇌ H+ + NADH + 3-Oxohexanoyl-CoA  (cytosol)
   Genes: NZ_CP043808_1_235633_234791 or NZ_CP043808_1_659720_661366

5. Octanoyl-CoA:acetyl-CoA C-acyltransferase, EC 2.3.1.9, 2.3.1.16
   Acetyl-CoA + Octanoyl-CoA ⇌ CoA + 3-Oxodecanoyl-CoA  (cytosol)
   Genes: NZ_CP043808_1_2551709_2550459 or NZ_CP043808_1_568861_567644

6. (S)-Hydroxydecanoyl-CoA:NAD+ oxidoreductase, EC 1.1.1.211
   NAD + (S)-Hydroxydecanoyl-CoA ⇌ H+ + NADH + 3-Oxodecanoyl-CoA  (cytosol)
   Genes: NZ_CP043808_1_235633_234791 or NZ_CP043808_1_659720_661366

7. myristoyl-CoA:acetylCoA C-myristoyltransferase, EC 2.3.1.9, 2.3.1.16
   Acetyl-CoA + Myristoyl-CoA ⇌ CoA + 3-Oxopalmitoyl-CoA  (cytosol)
   Genes: NZ_CP043808_1_2551709_2550459 or NZ_CP043808_1_568861_567644

8. (S)-3-Hydroxyhexadecanoyl-CoA:NAD+ oxidoreductase, EC 1.1.1.211
   NAD + (S)-3-Hydroxyhexadecanoyl-CoA ⇌ H+ + NADH + 3-Oxopalmitoyl-CoA  (cytosol)
   Genes: NZ_CP043808_1_235633_234791 or NZ_CP043808_1_659720_661366

9. Decanoyl-CoA:acetyl-CoA C-acyltransferase, EC 2.3.1.9, 2.3.1.16
   Acetyl-CoA + Decanoyl-CoA ⇌ CoA + 3-Oxododecanoyl-CoA  (cytosol)
   Genes: NZ_CP043808_1_2551709_2550459 or NZ_CP043808_1_568861_567644

10. (S)-3-Hydroxydodecanoyl-CoA:NAD+ oxidoreductase, EC 1.1.1.211
   NAD + (S)-3-Hydroxydodecanoyl-CoA ⇌ H+ + NADH + 3-Oxododecanoyl-CoA  (cytosol)
   Genes: NZ_CP043808_1_235633_234791 or NZ_CP043808_1_659720_661366

11. Hexanoyl-CoA:acetyl-CoA C-acyltransferase, EC 2.3.1.9, 2.3.1.16
   Acetyl-CoA + Hexanoyl-CoA ⇌ CoA + 3-Oxooctanoyl-CoA  (cytosol)
   Genes: NZ_CP043808_1_2551709_2550459 or NZ_CP043808_1_568861_567644

12. (S)-Hydroxyoctanoyl-CoA:NAD+ oxidoreductase, EC 1.1.1.211
   NAD + (S)-Hydroxyoctanoyl-CoA ⇌ H+ + NADH + 3-Oxooctanoyl-CoA  (cytosol)
   Genes: NZ_CP043808_1_235633_234791 or NZ_CP043808_1_659720_661366

13. rxn03796, EC 2.3.1.9, 2.3.1.16
   CoA + Benzoyl acetyl-CoA ⇌ H+ + Acetyl-CoA + Benzoyl-CoA  (cytosol)
   Genes: NZ_CP043808_1_2551709_2550459 or NZ_CP043808_1_568861_567644

14. Acyl-CoA:acetyl-CoA C-acyltransferase, EC 2.3.1.9, 2.3.1.16
   Acetyl-CoA + Acyl-CoA ⇌ CoA + 3-Oxoacyl-CoA  (cytosol)
   Genes: NZ_CP043808_1_2551709_2550459 or NZ_CP043808_1_568861_567644

15. (3S)-3-Hydroxyacyl-CoA:NAD+ oxidoreductase, EC 1.1.1.211
   NAD + (S)-3-Hydroxyacyl-CoA ⇌ H+ + NADH + 3-Oxoacyl-CoA  (cytosol)
   Genes: NZ_CP043808_1_235633_234791 or NZ_CP043808_1_659720_661366

16. Lauroyl-CoA:acetyl-CoA C-acyltransferase, EC 2.3.1.9, 2.3.1.16
   Acetyl-CoA + Lauroyl-CoA ⇌ CoA + 3-Oxotetradecanoyl-CoA  (cytosol)
   Genes: NZ_CP043808_1_2551709_2550459 or NZ_CP043808_1_568861_567644

17. (S)-3-Hydroxytetradecanoyl-CoA:NAD+ oxidoreductase, EC 1.1.1.211
   H+ + NADH + 3-Oxotetradecanoyl-CoA → NAD + (S)-3-Hydroxytetradecanoyl-CoA  (cytosol)
   Genes: NZ_CP043808_1_235633_234791 or NZ_CP043808_1_659720_661366

18. rxn07681, EC 2.3.1.9, 2.3.1.16
   Acetyl-CoA + OPC6-CoA ⇌ CoA + 3-Oxo-OPC8-CoA  (cytosol)
   Genes: NZ_CP043808_1_2551709_2550459 or NZ_CP043808_1_568861_567644

19. rxn07680, EC 1.1.1.211
   NAD + 3-Hydroxy-OPC8-CoA ⇌ H+ + NADH + 3-Oxo-OPC8-CoA  (cytosol)
   Genes: NZ_CP043808_1_235633_234791 or NZ_CP043808_1_659720_661366

20. rxn07685, EC 2.3.1.9, 2.3.1.16
   Acetyl-CoA + OPC4-CoA ⇌ CoA + 3-Oxo-OPC6-CoA  (cytosol)
   Genes: NZ_CP043808_1_2551709_2550459 or NZ_CP043808_1_568861_567644

21. rxn07684, EC 1.1.1.211
   NAD + 3-Hydroxy-OPC6-CoA ⇌ H+ + NADH + 3-Oxo-OPC6-CoA  (cytosol)
   Genes: NZ_CP043808_1_235633_234791 or NZ_CP043808_1_659720_661366

22. rxn07689, EC 2.3.1.9, 2.3.1.16
   Acetyl-CoA + (+)-7-Isojasmonic acid CoA ⇌ CoA + 3-Oxo-OPC4-CoA  (cytosol)
   Genes: NZ_CP043808_1_2551709_2550459 or NZ_CP043808_1_568861_567644

23. rxn07688, EC 1.1.1.211
   NAD + 3-Hydroxy-OPC4-CoA ⇌ H+ + NADH + 3-Oxo-OPC4-CoA  (cytosol)
   Genes: NZ_CP043808_1_235633_234791 or NZ_CP043808_1_659720_661366

24. rxn07727, EC 2.3.1.9, 2.3.1.16
   Acetyl-CoA + (4Z,7Z,10Z,13Z,16Z,19Z)-Docosahexaenoyl-CoA ⇌ CoA + (6Z,9Z,12Z,15Z,18Z,21Z)-3-Oxotetracosahexa-6,9,12,15,18,21-enoyl-CoA  (cytosol)
   Genes: NZ_CP043808_1_2551709_2550459 or NZ_CP043808_1_568861_567644

25. rxn07743, EC 2.3.1.9, 2.3.1.16
   Acetyl-CoA + (4Z,7Z,10Z,13Z,16Z)-Docosapentaenoyl-CoA ⇌ CoA + (6Z,9Z,12Z,15Z,18Z)-3-Oxotetracosapenta-6,9,12,15,18-enoyl-CoA  (cytosol)
   Genes: NZ_CP043808_1_2551709_2550459 or NZ_CP043808_1_568861_567644

26. 7-methyl-3-oxo-6-octenoyl-CoA:acetyl-CoA C-acyltransferase, EC 2.3.1.9, 2.3.1.16
   CoA + 7-Methyl-3-oxo-6-octenoyl-CoA ⇌ Acetyl-CoA + 5-Methylhex-4-enoyl-CoA  (cytosol)
   Genes: NZ_CP043808_1_2551709_2550459 or NZ_CP043808_1_568861_567644

27. 3-methylcrotonyl-CoA:acetyl-CoA C-acyltransferase, EC 2.3.1.9, 2.3.1.16
   CoA + 5-Methyl-3-oxo-4-hexenoyl-CoA ⇌ H+ + Acetyl-CoA + Dimethylacryloyl-CoA  (cytosol)
   Genes: NZ_CP043808_1_2551709_2550459 or NZ_CP043808_1_568861_567644

28. (S)-3-Hydroxybutanoyl-CoA:NAD+ oxidoreductase, EC 1.1.1.35
   NAD + (S)-3-Hydroxybutyryl-CoA ⇌ H+ + NADH + Acetoacetyl-CoA  (cytosol)
   Genes: NZ_CP043808_1_235633_234791 or NZ_CP043808_1_659720_661366

29. 3alpha,7alpha,24-trihydroxy-5beta-cholestanoyl-CoA:NAD+ oxidoreductase, EC 1.1.1.35
   NAD + 3alpha,7alpha,24-Trihydroxy-5beta-cholestanoyl-CoA ⇌ H+ + NADH + 3alpha,7alpha-Dihydroxy-5beta-24-oxocholestanoyl-CoA  (cytosol)
   Genes: NZ_CP043808_1_235633_234791 or NZ_CP043808_1_659720_661366

30. acetyl-CoA C-acyltransferase, putative / 3-ketoacyl-CoA thiolase, putative, EC 2.3.1.9, 2.3.1.16
   CoA + 3alpha,7alpha-Dihydroxy-5beta-24-oxocholestanoyl-CoA → Propionyl-CoA + Chenodeoxyglycocholoyl-CoA  (cytosol)
   Genes: NZ_CP043808_1_2551709_2550459 or NZ_CP043808_1_568861_567644

31. 3alpha,7alpha,12alpha,24-tetrahydroxy-5beta-cholestanoyl-CoA:NAD+ oxidoreductase, EC 1.1.1.35
   NAD + 3alpha,7alpha,12alpha,24-Tetrahydroxy-5beta-cholestanoyl-CoA ⇌ H+ + NADH + 3alpha,7alpha,12alpha-Trihydroxy-5beta-24-oxocholestanoyl-CoA  (cytosol)
   Genes: NZ_CP043808_1_235633_234791 or NZ_CP043808_1_659720_661366

32. 3alpha,7alpha,12alpha,24-tetrahydroxy-5beta-cholestanoyl-CoA:NAD+ oxidoreductase, EC 1.1.1.35
   NAD + (24R,25R)-3alpha,7alpha,12alpha,24-Tetrahydroxy-5beta-cholestan-26- oyl-CoA ⇌ H+ + NADH + 3alpha,7alpha,12alpha-Trihydroxy-5beta-24-oxocholestanoyl-CoA  (cytosol)
   Genes: NZ_CP043808_1_235633_234791 or NZ_CP043808_1_659720_661366

33. (3S)-3-Hydroxyacyl-CoA:NAD+ oxidoreductase, EC 1.1.1.35
   NAD + (Hydroxymethylphenyl)succinyl-CoA ⇌ H+ + NADH + Benzoylsuccinyl-CoA  (cytosol)
   Genes: NZ_CP043808_1_235633_234791 or NZ_CP043808_1_659720_661366

34. (S)-3-hydroxyacyl-CoA:NAD+ oxidoreductase, EC 1.1.1.35
   H+ + NADH + 3-Oxoadipyl-CoA → NAD + (3S)-3-Hydroxyadipyl-CoA  (cytosol)
   Genes: NZ_CP043808_1_235633_234791 or NZ_CP043808_1_659720_661366

35. 3-hydroxy-5-methylhex-4-enoyl-CoA:NAD+ oxidoreductase, EC 1.1.1.35
   NAD + 3-Hydroxy-5-methylhex-4-enoyl-CoA ⇌ H+ + NADH + 5-Methyl-3-oxo-4-hexenoyl-CoA  (cytosol)
   Genes: NZ_CP043808_1_235633_234791 or NZ_CP043808_1_659720_661366

36. 3-hydroxyacyl-CoA dehydrogenase (3-oxooctadecanoyl-CoA), EC 1.1.1.35
   NAD + (S)-3-Hydroxyoctadecanoyl-CoA → H+ + NADH + 3-Oxostearoyl-CoA  (cytosol)
   Genes: NZ_CP043808_1_235633_234791 or NZ_CP043808_1_659720_661366

37. 3-ketoacyl-CoA thiolase, EC 2.3.1.9, 2.3.1.16
   CoA + 3-Oxostearoyl-CoA → H+ + Acetyl-CoA + Palmitoyl-CoA  (cytosol)
   Genes: NZ_CP043808_1_2551709_2550459 or NZ_CP043808_1_568861_567644

38. 3-Hydroxy-2-methylpropanoate:NAD+ oxidoreductase, EC 1.1.1.35
   NAD + (2R)-3-hydroxy-2-methylpropanoate ⇌ H+ + NADH + (2S)-2-methyl-3-oxopropanoate  (cytosol)
   Genes: NZ_CP043808_1_235633_234791 or NZ_CP043808_1_659720_661366

Subsystem: androstenedione degradation